AGORA2 Lactobacillus reuteri ERR2221204: Exchange and demand reactions
Organism: Lactobacillus reuteri ERR2221204
1 reaction.

Boundary reactions, extracellular, both ways: R total 2 position.